Biotin metabolism in Alistipes ihumii AP11
Subsystem of 1211813.139 (emmamglass/ProbioticsAndWomensHealth), a genome-scale metabolic model of Alistipes ihumii AP11. It holds 7 reactions and 7 genes.
The model file names no subsystems; reactions are grouped by the subsystem or pathway that their identifiers have in BiGG, VMH, KEGG or MetaCyc, so a group may be only a fragment of its pathway.
Gene identifiers with a prefix, such as ald:GFH31_00405, appear to be sequence matches in KEGG and can belong to other species.

1. Pimelyl-[Acyl-Carrier Protein] Methyl Ester Hydrolase (rxn16573_c), EC 3.1.1.85
   O-[S-(6-methoxycarbonylhexanoyl)pantetheine-4'-phosphoryl]-L-serine(1-) residue + H2O <-> 7-Hydroxy-7-oxoheptanoyl-[acyl-carrier protein] + Methanol  (cytosol)
   Genes: ald:GFH31_00405

2. S-Adenosyl-L-Methionine:Malonyl-Coa O-Methyltransferase (rxn16385_c), EC 2.1.1.197
   S-Adenosyl-L-methionine + Malonyl-CoA <-> Malonyl-CoA methyl ester + S-Adenosyl-homocysteine  (cytosol)
   Genes: ald:GFH31_00410

3. 6-Carboxyhexanoyl-Coa:L-Alanine C-Carboxyhexanoyltransferase (Decarboxylating) (rxn02297_c), EC 2.3.1.47
   Pimeloyl-CoA + L-Alanine + H+ <-> 8-Amino-7-oxononanoate + CoA + CO2  (cytosol)
   Genes: ald:GFH31_00400

4. 7,8-diaminonanoate transaminase (rxn27779_c), EC 2.6.1.62
   S-Adenosyl-L-methionine + 8-Amino-7-oxononanoate <-> S-Adenosyl-4-methylthio-2-oxobutanoate + 7-8-Diaminononanoate  (cytosol)
   Genes: ald:GFH31_05775

5. 7,8-Diaminononanoate:carbon-dioxide cyclo-ligase (rxn27785_c), EC 6.3.3.3
   7-8-Diaminononanoate + ATP + CO2 -> Dethiobiotin + ADP + Phosphate + 3 H+  (cytosol)
   Genes: ald:GFH31_11920 or sgl:SG1466

6. Biotin:CoA ligase (AMP-forming) (rxn00792_c), EC 6.2.1.11, 6.3.4.10, 6.3.4.11
   BIOT + ATP -> Biotinyl-5-AMP + PPi  (cytosol)
   Genes: ald:GFH31_07925

7. Biotinyl-5'-AMP:apo-[carboxylase] ligase (AMP-forming) (rxn06864_c), EC 6.3.4.10, 6.3.4.11, 6.3.4.15
   Apo-[carboxylase] + Biotinyl-5-AMP <-> Holo-[carboxylase] + AMP + 2 H+  (cytosol)
   Genes: ald:GFH31_07925